salu_target_model_sco (kaist-sbml/gem): Glycerophospholipid metabolism
Organism: an organism or community that the file does not name
7 reactions and 16 genes.

- H2O + phosphatidylcholine <=> 1,2-diacyl-sn-glycerol + H+ + choline phosphate in the cytoplasm. Phosphatidylcholine cholinephosphohydrolase, encoded by DC74_5630 or DC74_7510 or DC74_3934 or DC74_7456 or DC74_6322.
- 1,2-diacyl-sn-glycerol + H+ + phosphoethanolamine <=> phosphatidylethanolamine zwitterion + H2O in the cytoplasm. Phosphatidylethanolamine ethanolaminephosphohydrolase, encoded by DC74_5630 or DC74_7510 or DC74_3934 or DC74_7456 or DC74_6322.
- H+ + Ethanolamine + a 1,2-diacylglycerol-3-phosphate <=> phosphatidylethanolamine zwitterion + H2O in the cytoplasm. phosphatidylethanolamine phosphatidohydrolase, encoded by DC74_404.
- LPE + fatty acid <=> H2O + phosphatidylethanolamine zwitterion in the cytoplasm. phosphatidylethanolamine 2-acylhydrolase, encoded by DC74_2201 or DC74_3525 or DC74_6787 or DC74_8084 or DC74_2883 or DC74_4765 or DC74_1711 or DC74_7207 or DC74_3321 or DC74_6948.
- H+ + Glycerol 3-phosphate + 1,2-diacyl-sn-glycerol <=> a phosphatidylglycerol + H2O in the cytoplasm. Phosphatidylglycerol cholinephosphohydrolase, encoded by DC74_5630 or DC74_7510 or DC74_3934 or DC74_7456 or DC74_6322.
- phosphatidylcholine + H2O <=> a 1,2-diacylglycerol-3-phosphate + Choline + H+ in the cytoplasm. phosphatidylcholine phosphatidohydrolase, encoded by DC74_404.
- H2O + phosphatidylcholine <=> H+ + fatty acid + LPC in the cytoplasm. phosphatidylcholine 2-acylhydrolase, encoded by DC74_2201 or DC74_3525 or DC74_6787 or DC74_8084 or DC74_2883 or DC74_4765 or DC74_1711 or DC74_7207 or DC74_3321 or DC74_6948.